Organism: Saccharomyces cerevisiae
Category: Metabolite Pathway / Metabolic

## Description
The biosynthesis of cardiolipin (CL) begins in the endoplasmic reticulum. Glycerone phosphate interacts with an NADPH resulting in the release of NADP and glycerol 3-phosphate. Glycerol 3-phosphate reacts with glycerol-3-phosphate O-acyltransferase resulting in the release of 1-acyl-sn-glycerol 3-phosphate (lysophosphatidic acid or LysoPA). The resulting compound reacts with an acyl-CoA via lysophosphatidate acyltransferase, resulting in the release of a phosphatidic acid (PA or 1,2-diacyl-sn-glycerol 3-phosphate). Phosphatidic acid is transported to the mitochondrial outer membrane. Once in, it gets transported into the mitochondrial inner membrane. The phosphatidic acid reacts with cytidine triphosphate through a phosphatidate cytidyltransferase resulting in the release of a CDP-diacylglycerol (CDP-DG). The resulting compound reacts with a glycerol 3-phosphate through a CDP-diacylglycerol-glycerol-3-phosphate 3-phosphatidyltransferase resulting in the release of cytidine monophosphate and phosphatidylglycerophosphate (PGP). PGP reacts with phosphatidylglycerophosphatase GEP4 resulting in the release of phosphatidylglycerol (PG). PG reacts with a CDP-DG through a cardiolipin synthase resulting in the release of CL and cytidine monophosphate. Cardiolipin remodelling begins with the removal of an acyl chain to form 1-monolysocardiolipin (1-MLCL) via the lipase Cld1p. This is followed by the enzyme Taz1p transferring an acyl chain from a phospholipid (e.g. phosphatidylcholine) to reform cardiolipin.

## Steps
1. Hydrogen Ion + Glycerone phosphate + NADPH => NADP + Glycerol 3-phosphate
2. (2E)-Hexadecenoyl-CoA + Glycerol 3-phosphate => Coenzyme A + 1-palmitoylglycerol 3-phosphate; enzyme: Glycerol-3-phosphate O-acyltransferase (GPT2, SCT1)
3. Palmityl-CoA + 1-palmitoylglycerol 3-phosphate => Coenzyme A + PA(10:0/10:0); enzyme: oleoyl-CoA: lysophosphatidate acyltransferase (LOA1, ALE1, TGL4, SLC1, TGL5)
4. Transport: PA(10:0/10:0) [Mitochondrial Outer Membrane] => PA(10:0/10:0) [Inner Membrane]; transporter: Ups1/Mdm35p heterodimer (UPS1, MDM35)
5. Transport: PA(10:0/10:0) [Endoplasmic Reticulum] => PA(10:0/10:0) [Mitochondrial Outer Membrane]; transporter: ERMES COMPLEX (MMM1, MDM12, MDM10, MDM34)
6. Cytidine triphosphate + Hydrogen Ion + PA(10:0/10:0) => CDP-DG(10:0/10:0) + Pyrophosphate; enzyme: Phosphatidate cytidylyltransferase (CDS1, TAM41); EC 2.7.7.41
7. CDP-DG(10:0/10:0) + Glycerol 3-phosphate => Cytidine monophosphate + PGP(10:0/10:0) + Hydrogen Ion; enzyme: CDP-diacylglycerol--glycerol-3-phosphate 3-phosphatidyltransferase (PGS1); EC 2.7.8.5
8. PGP(10:0/10:0) + Water => PG(10:0/10:0) + Phosphate; enzyme: Phosphatidylglycerophosphatase GEP4, mitochondrial (GEP4); EC 3.1.3.27
9. PG(10:0/10:0) + CDP-DG(12:0/28:1(9Z)) => Cytidine monophosphate + Hydrogen Ion + CL(10:0/10:0/12:0/28:1(9Z)); enzyme: Cardiolipin synthase (CMP-forming) (CRD1); EC 2.7.8.41
10. CL(10:0/10:0/12:0/28:1(9Z)) => CL(10:0/10:0/12:0/28:1(9Z)) (the change is not specified)
11. CL(10:0/10:0/12:0/28:1(9Z)) => 1-MLCL(0:0/10:0/10:0/12:0); enzyme: lipase Cldp1 (CENPK1137D_3078)
12. 1-MLCL(0:0/10:0/10:0/12:0) => 2-MLCL(10:0/10:0/12:0/0:0)
13. 2-MLCL(10:0/10:0/12:0/0:0) => 2-MLCL(10:0/10:0/12:0/0:0) (the change is not specified)
14. 2-MLCL(10:0/10:0/12:0/0:0) => CL(10:0/10:0/12:0/28:1(9Z)); enzyme: transacylase Taz1p (CENPK1137D_1833)

## Proteins
Glycerol-3-phosphate O-acyltransferase 2 (GPT2, P36148); Glycerol-3-phosphate O-acyltransferase 1 (SCT1, P32784); acyl-CoA:lyso-phospholipid acyltransferase (ALE1, Q08548); Probable 1-acyl-sn-glycerol-3-phosphate acyltransferase (SLC1, P33333); Lipase 4 (TGL4, P36165); Lysophosphatidic acid:oleoyl-CoA acyltransferase 1 (LOA1, Q06508); Lipase 5 (TGL5, Q12043); CDP-diacylglycerol--glycerol-3-phosphate 3-phosphatidyltransferase (PGS1, P25578); Phosphatidate cytidylyltransferase, mitochondrial (TAM41, P53230); Phosphatidylglycerophosphatase GEP4, mitochondrial (GEP4, P38812); Protein UPS1, mitochondrial (UPS1, Q05776); Mitochondrial distribution and morphology protein 34 (MDM34, P53083); Phosphatidate cytidylyltransferase (CDS1, P38221); Mitochondrial distribution and morphology protein 35 (MDM35, O60200); Maintenance of mitochondrial morphology protein 1 (MMM1, P41800); Mitochondrial distribution and morphology protein 10 (MDM10, P18409); Mitochondrial distribution and morphology protein 12 (MDM12, Q92328); Cardiolipin synthase (CMP-forming) (CRD1, Q07560); lipase Cldp1 (CENPK1137D_3078, N1P9W4); transacylase Taz1p (CENPK1137D_1833, N1NWI7)

## Metabolites
(2E)-Hexadecenoyl-CoA; 1-MLCL(0:0/10:0/10:0/12:0); 1-palmitoylglycerol 3-phosphate; 2-MLCL(10:0/10:0/12:0/0:0); CDP-DG(10:0/10:0); CDP-DG(12:0/28:1(9Z)); CL(10:0/10:0/12:0/28:1(9Z)); Coenzyme A; Cytidine monophosphate; Cytidine triphosphate; Glycerol 3-phosphate; Glycerone phosphate; Hydrogen Ion; NADP; NADPH; PA(10:0/10:0); PG(10:0/10:0); PGP(10:0/10:0); Palmityl-CoA; Phosphate; Pyrophosphate; Water

## References
PMID 8196651, PMID 7961476, PMID 15210723, PMID 7476212, PMID 8789261, PMID 9169874, PMID 11544256, PMID 8196765, PMID 24374639, PMID 7608137, PMID 1332308, PMID 8972579, PMID 8203164

Pathway: Cardiolipin Biosynthesis CL(10:0/10:0/12:0/28:1(9Z)) (SMP0002707, PW003505)